SRR9206099.asm1 (Gibbons-Lab/2021_microbiome_course_data): Heavy Metal Tolerance
Organism: an organism or community that the file does not name
4 reactions and 2 genes.
The model file names no subsystems; reactions are grouped by the subsystem or pathway that their identifiers have in BiGG, VMH, KEGG or MetaCyc, so a group may be only a fragment of its pathway.

1. Cadmium  Cd2  transport out via proton antiport  cytosolexternal (CD2t5)
   Cadmium [cytosol] + H+ [periplasm] → Cadmium [extracellular space] + H+ [cytosol]
   Genes: k141_27_33

2. Cadmium  Cd2  transport out via proton antiport  periplasmexternal (CD2t6)
   Cadmium [periplasm] + H+ [periplasm] → Cadmium [extracellular space] + H+ [cytosol]
   Genes: k141_27_33

3. Zinc  Zn2  transport out via proton antiport  cytosolexternal (ZN2t5)
   H+ [periplasm] + Zinc [cytosol] → H+ [cytosol] + Zinc [extracellular space]
   Genes: k141_138_15 or k141_27_33

4. Zinc  Zn2  transport out via proton antiport  periplasmexternal (ZN2t6)
   H+ [periplasm] + Zinc [periplasm] → H+ [cytosol] + Zinc [extracellular space]
   Genes: k141_138_15 or k141_27_33